One subsystem of iCN718 strain model 470.3357, a genome-scale metabolic model of Acinetobacter baumannii strain 470.3357: 11 reactions and 17 genes.

1. Citrate synthase, EC 2.3.3.1, 2.3.3.16, 2.3.3.3
   Acetyl-CoA + H2O + Oxaloacetate => Citrate + CoA + H+  (cytosol)
   Genes: ABAYE0773

2. Aconitate hydratase, EC 4.2.1.3
   Citrate <=> Isocitrate  (cytosol)
   Genes: ABAYE1432 or ABAYE3228 or ABAYE3791

3. Isocitrate dehydrogenase (NADP), EC 1.1.1.42
   Isocitrate + NADP+ => 2-Oxoglutarate + CO2 + NADPH  (cytosol)
   Genes: ABAYE0980 or ABAYE0982

4. Oxoglutarate dehydrogenase (lipoamide), EC 1.2.4.2
   2-Oxoglutarate + H+ + Lipoamide C8H15NOS2 => CO2 + S Succinyldihydrolipoamide C12H20NO4S2  (cytosol)
   Genes: ABAYE0780

5. Oxoglutarate dehydrogenase (dihydrolipoamide S-succinyltransferase), EC 2.3.1.61
   CoA + S Succinyldihydrolipoamide C12H20NO4S2 => Dihydrolipoamide C8H17NOS2 + Succinyl-CoA  (cytosol)
   Genes: ABAYE0781

6. Succinyl-CoA synthetase (ADP-forming), EC 6.2.1.5
   ATP C10H12N5O13P3 + CoA + Succinate <=> ADP C10H12N5O10P2 + Phosphate + Succinyl-CoA  (cytosol)
   Genes: ABAYE0783 and ABAYE0784

7. Succinate dehydrogenase, EC 1.3.5.1
   FAD + Succinate => FADH2 + Fumarate  (cytosol)
   Genes: ABAYE0774 and ABAYE0775 and ABAYE0776 and sdhB [ABAYE0777]

8. Fumarate reductase
   Fumarate + Menaquinol 8 => Menaquinone 8 + Succinate  (cytosol)
   Genes: ABAYE0774 and ABAYE0775 and ABAYE0776 and sdhB [ABAYE0777]

9. Fumarate reductase, EC 1.3.99.1
   2-Demethylmenaquinol 8 + Fumarate => 2-Demethylmenaquinone 8 + Succinate  (cytosol)
   Genes: ABAYE0774 and ABAYE0775 and ABAYE0776 and sdhB [ABAYE0777]

10. Fumarase, EC 4.2.1.2
   Fumarate + H2O <=> L-Malate  (cytosol)
   Genes: ABAYE1563 or ABAYE3284

11. Malate dehydrogenase, EC 1.1.1.299, 1.1.1.37
   L-Malate + NAD+ <=> H+ + NADH + Oxaloacetate  (cytosol)
   Genes: ABAYE0465

Subsystem: TCA cycle